# Cardiolipin Biosynthesis CL(i-12:0/a-17:0/a-21:0/a-13:0) (SMP0050164, PW051072)

Organism: Homo sapiens
Category: Disease

## Summary
Cardiolipin (CL) is an important component of the inner mitochondrial membrane where it constitutes about 20% of the total lipid composition. It is essential for the optimal function of numerous enzymes that are involved in mitochondrial energy metabolism. (Wikipedia) Cardiolipin biosynthesis occurs mainly in the mitochondria, but there also exists an alternative synthesis route for CDP-diacylglycerol that takes place in the endoplasmic reticulum. This second route may supplement this pathway. All membrane-localized enzymes are coloured dark green in the image. First, dihydroxyacetone phosphate (or glycerone phosphate) from glycolysis is used by the cytosolic enzyme glycerol-3-phosphate dehydrogenase [NAD(+)] to synthesize sn-glycerol 3-phosphate. Second, the mitochondrial outer membrane enzyme glycerol-3-phosphate acyltransferase esterifies an acyl-group to the sn-1 position of sn-glycerol 3-phosphate to form 1-acyl-sn-glycerol 3-phosphate (lysophosphatidic acid or LPA). Third, the enzyme 1-acyl-sn-glycerol-3-phosphate acyltransferase converts LPA into phosphatidic acid (PA or 1,2-diacyl-sn-glycerol 3-phosphate) by esterifying an acyl-group to the sn-2 position of the glycerol backbone. PA is then transferred to the inner mitochondrial membrane to continue cardiolipin synthesis. Fourth, magnesium-dependent phosphatidate cytidylyltransferase catalyzes the conversion of PA into CDP-diacylglycerol. Fifth, CDP-diacylglycerol--glycerol-3-phosphate 3-phosphatidyltransferase synthesizes phosphatidylglycerophosphate (PGP). Sixth, phosphatidylglycerophosphatase and protein-tyrosine phosphatase dephosphorylates PGP to form phosphatidylglycerol (PG). Last, cardiolipin synthase catalyzes the synthesis of cardiolipin by transferring a phosphatidyl group from a second CDP-diacylglycerol to PG. It requires a divalent metal cation cofactor. Newly synthesized cardiolipins undergo remodeling, a process carried out by the enzyme tafazzin. A mutated tafazzin gene disrupts this post-synthetic remodeling and causes Barth syndrome (BTHS), an X-linked human disease (PMID: 16973164). BTHS patients seem to lack acyl specificity and consequently, many potential cardiolipin species can exist (PMID: 16226238).

## Proteins
Phosphatidate cytidylyltransferase 2 (CDS2, O95674); Cardiolipin synthase (CRLS1, Q9UJA2); CDP-diacylglycerol--glycerol-3-phosphate 3-phosphatidyltransferase, mitochondrial (PGS1, Q32NB8); Glycerol-3-phosphate acyltransferase 1, mitochondrial (GPAM, Q9HCL2); Glycerol-3-phosphate dehydrogenase [NAD(+)], cytoplasmic (GPD1, P21695); Phosphatidylglycerophosphatase and protein-tyrosine phosphatase 1 (PTPMT1, Q8WUK0); 1-acyl-sn-glycerol-3-phosphate acyltransferase epsilon (AGPAT5, Q9NUQ2)

## Metabolites
Anteisoheptadecanoyl-CoA; CDP-DG(a-21:0/a-13:0); CDP-DG(i-12:0/a-17:0); CL(i-12:0/a-17:0/a-21:0/a-13:0); Coenzyme A; Cytidine monophosphate; Cytidine triphosphate; Dihydroxyacetone phosphate; Glycerol 3-phosphate; Hydrogen Ion; Isododecanoyl-CoA; LPA(i-12:0/0:0); NAD; NADH; PA(i-12:0/a-17:0); PG(i-12:0/a-17:0); PGP(i-12:0/a-17:0); Phosphate; Pyrophosphate; Water

## Steps
1. NADH + Dihydroxyacetone phosphate + Hydrogen Ion => NAD + Glycerol 3-phosphate; enzyme: Glycerol-3-phosphate dehydrogenase [NAD(+)], cytoplasmic (GPD1)
2. Isododecanoyl-CoA + Glycerol 3-phosphate => Coenzyme A + LPA(i-12:0/0:0); enzyme: Glycerol-3-phosphate acyltransferase 1, mitochondrial (GPAM)
3. LPA(i-12:0/0:0) + Anteisoheptadecanoyl-CoA => Coenzyme A + PA(i-12:0/a-17:0); enzyme: 1-acyl-sn-glycerol-3-phosphate acyltransferase epsilon (AGPAT5)
4. Cytidine triphosphate + PA(i-12:0/a-17:0) => CDP-DG(i-12:0/a-17:0) + Pyrophosphate; enzyme: Phosphatidate cytidylyltransferase 2 (CDS2); EC 2.7.7.41
5. CDP-DG(i-12:0/a-17:0) + Glycerol 3-phosphate => Cytidine monophosphate + PGP(i-12:0/a-17:0); enzyme: CDP-diacylglycerol--glycerol-3-phosphate 3-phosphatidyltransferase, mitochondrial (PGS1); EC 2.7.8.5
6. Water + PGP(i-12:0/a-17:0) => Phosphate + PG(i-12:0/a-17:0); enzyme: Phosphatidylglycerophosphatase and protein-tyrosine phosphatase 1 (PTPMT1)
7. CDP-DG(a-21:0/a-13:0) + PG(i-12:0/a-17:0) => Cytidine monophosphate + CL(i-12:0/a-17:0/a-21:0/a-13:0); enzyme: Cardiolipin synthase (CRLS1)

## Linked pathways
Glycolysis via Dihydroxyacetone phosphate

## References
PMID 16678169, PMID 21173190, PMID 22409430, PMID 18238778, PMID 16460752, PMID 24549054, PMID 7772607, PMID 14702039, PMID 17974005